Path2Models BMID000000142013: Galactose metabolism
Organism: Campylobacter jejuni subsp. jejuni serotype O:23/36 (strain 81-176)
3 reactions and 3 genes.
The model assigns no subsystems; reactions are grouped by the KEGG pathway of their KEGG reaction, so a group may be only a fragment of its pathway. Arrows are two-way because the pipeline did not curate directions.

reaction | equation | compartment | EC | gene rule | PMID
alpha-D-Glucose 1-phosphate 1,6-phosphomutase | alpha-D-glucose 6-phosphate(2-) <=> alpha-D-glucose 1-phosphate(2-) | intracellular | 5.4.2.10, 5.4.2.2, 5.4.2.5, 5.4.2.6, 5.4.2.8 | CJJ81176_1406 | -
UTP:alpha-D-glucose-1-phosphate uridylyltransferase | H(+) + diphosphate(3-) + UDP-D-glucose(2-) <=> H(+) + UTP (3-) + alpha-D-glucose 1-phosphate(2-) | intracellular | 2.7.7.9 | CJJ81176_1521 | -
UDP-glucose 4-epimerase | UDP-D-glucose(2-) <=> UDP-alpha-D-galactose | intracellular | 5.1.3.2 | CJJ81176_1148 | -